# Cardiolipin Biosynthesis CL(i-14:0/17:0/a-17:0/a-25:0) (SMP0237498)

Organism: Homo sapiens
Category: Metabolite Pathway / Metabolic

## Summary
Cardiolipin (CL) is an important component of the inner mitochondrial membrane where it constitutes about 20% of the total lipid composition. It is essential for the optimal function of numerous enzymes that are involved in mitochondrial energy metabolism (Wikipedia). Cardiolipin biosynthesis occurs mainly in the mitochondria, but there also exists an alternative synthesis route for CDP-diacylglycerol that takes place in the endoplasmic reticulum. This second route may supplement this pathway. All membrane-localized enzymes are coloured dark green in the image. First, dihydroxyacetone phosphate (or glycerone phosphate) from glycolysis is used by the cytosolic enzyme glycerol-3-phosphate dehydrogenase [NAD(+)] to synthesize sn-glycerol 3-phosphate. Second, the mitochondrial outer membrane enzyme glycerol-3-phosphate acyltransferase esterifies an acyl-group to the sn-1 position of sn-glycerol 3-phosphate to form 1-acyl-sn-glycerol 3-phosphate (lysophosphatidic acid or LPA). Third, the enzyme 1-acyl-sn-glycerol-3-phosphate acyltransferase converts LPA into phosphatidic acid (PA or 1,2-diacyl-sn-glycerol 3-phosphate) by esterifying an acyl-group to the sn-2 position of the glycerol backbone. PA is then transferred to the inner mitochondrial membrane to continue cardiolipin synthesis. Fourth, magnesium-dependent phosphatidate cytidylyltransferase catalyzes the conversion of PA into CDP-diacylglycerol. Fifth, CDP-diacylglycerol--glycerol-3-phosphate 3-phosphatidyltransferase synthesizes phosphatidylglycerophosphate (PGP). Sixth, phosphatidylglycerophosphatase and protein-tyrosine phosphatase dephosphorylates PGP to form phosphatidylglycerol (PG). Last, cardiolipin synthase catalyzes the synthesis of cardiolipin by transferring a phosphatidyl group from a second CDP-diacylglycerol to PG. It requires a divalent metal cation cofactor.

## Reactions among these elements
1. Dihydroxyacetone phosphate + NADH => Glycerol 3-phosphate + NAD; enzyme: Glycerol-3-phosphate dehydrogenase [NAD(+)], cytoplasmic (GPD1)
2. Isotetradecanoyl-CoA + Glycerol 3-phosphate => Coenzyme A + LysoPA(i-14:0/0:0); enzyme: Glycerol-3-phosphate acyltransferase (GPAM)

## Proteins
Glycerol-3-phosphate dehydrogenase [NAD(+)], cytoplasmic (GPD1, P21695); 1-Acyl-sn-glycerol-3-phosphate acyltransferase epsilon (AGPAT5, Q9NUQ2); Phosphatidate cytidylyltransferase 2 (CDS2, O95674); CDP-diacylglycerol--glycerol-3-phosphate 3-phosphatidyltransferase, mitochondrial (PGS1, Q32NB8); Phosphatidylglycerophosphatase and protein-tyrosine phosphatase 1 (PTPMT1, Q8WUK0); Cardiolipin synthase (CRLS1, Q9UJA2); Glycerol-3-phosphate acyltransferase

## Genes in the diagram
GPAM

## Metabolites
CDP-DG(a-17:0/a-25:0); Coenzyme A; Cytidine monophosphate; Cytidine triphosphate; Dihydroxyacetone phosphate; Glycerol 3-phosphate; Heptadecanoyl-CoA; Hydrogen Ion; Isotetradecanoyl-CoA; LysoPA(i-14:0/0:0); NAD; NADH; PG(16:0/16:0); Phosphate; Pyrophosphate; Water

## References
PMID 16678169, PMID 21173190, PMID 22409430, PMID 18238778, PMID 16460752, PMID 24549054, PMID 7772607, PMID 14702039, PMID 17974005